# Nitrogen cycle - Thiosulfatimonas sediminis
KEGG pathway tse01310
Organism: Thiosulfatimonas sediminis (Prokaryotes > Bacteria > other Gammaproteobacteria > Thiosulfatimonas)
Derived from the reference map by orthology, which does not show that the pathway is active here.
Class: Pathway map

Assimilatory nitrate reduction, nitrate => ammonia (module M00531, partly present)
1) Nitrate => Nitrite. Nitrite + Acceptor + H2O <=> Nitrate + Reduced acceptor (R00798, EC 1.7.99.-). Catalysed by assimilatory nitrate reductase catalytic subunit: narB (THMIRHAS_15660).
2) Nitrite => Ammonia. Ammonia + 3 NAD+ + 2 H2O <=> Nitrite + 3 NADH + 3 H+ (R00787, EC 1.7.1.15, 1.7.1.4). Catalysed by nitrite reductase (NADH) large subunit: nirB (THMIRHAS_15980); nitrite reductase (NADH) small subunit: THMIRHAS_15670; nitrite reductase [NAD(P)H] large subunit: THMIRHAS_15990. Alternatively: Ammonia + 3 NADP+ + 2 H2O <=> Nitrite + 3 NADPH + 3 H+ (R00789, EC 1.7.1.4). Catalysed by nitrite reductase [NAD(P)H] large subunit: THMIRHAS_15990.
